S. cerevisiae genome-scale model (bheavner/yeast_models): Methane metabolism
Organism: Saccharomyces cerevisiae
3 reactions.

1. Formate dehydrogenase 1, EC 1.2.1.2
   formate + NAD(+) -> CO2 + NADH  (cytoplasm)

2. Formate dehydrogenase 2, EC 1.2.1.2
   formate + NAD(+) -> CO2 + NADH  (cytoplasm)

3. Formate dehydrogenase 2, EC 1.2.1.2
   formate + NAD(+) -> CO2 + NADH  (cytoplasm)